Nicotinate and nicotinamide metabolism - Bacillus anthracis Ames
KEGG pathway ban00760
Organism: Bacillus anthracis Ames (Prokaryotes > Bacteria > Bacilli > Bacillus)
Projected from a reference pathway through KEGG orthologs, so not all of it need apply to this organism.
Class: Metabolism > Metabolism of cofactors and vitamins

NAD biosynthesis, aspartate => quinolinate => NAD (module M00115, complete in this genome)
(1) L-Aspartate => Iminoaspartate. L-Aspartate + Oxygen <=> Iminoaspartate + Hydrogen peroxide (R00481, EC 1.4.3.16). Catalysed by L-aspartate oxidase: nadB (BA_4662).
(2) Iminoaspartate => Quinolinate. Quinolinate + 2 H2O + Orthophosphate <=> Iminoaspartate + Glycerone phosphate (R04292, EC 2.5.1.72). Catalysed by quinolinate synthase: nadA (BA_4660).
(3) Quinolinate => Nicotinate D-ribonucleotide. Nicotinate D-ribonucleotide + Diphosphate + CO2 <=> Quinolinate + 5-Phospho-alpha-D-ribose 1-diphosphate (R03348, EC 2.4.2.19). Catalysed by nicotinate-nucleotide pyrophosphorylase (carboxylating): nadC (BA_4661).
(4) Nicotinate D-ribonucleotide <=> Deamino-NAD+. ATP + Nicotinate D-ribonucleotide <=> Diphosphate + Deamino-NAD+ (R03005, EC 2.7.7.18). Catalysed by nicotinate-nucleotide adenylyltransferase: nadD (BA_4558).
(5) Deamino-NAD+ => NAD+. ATP + Deamino-NAD+ + Ammonia <=> AMP + Diphosphate + NAD+ (R00189, EC 6.3.1.5). Catalysed by NAD+ synthase: nadE (BA_1998).

Further reactions
Succinate semialdehyde => Succinate. Succinate semialdehyde + NAD+ + H2O <=> Succinate + NADH + H+ (R00713, EC 1.2.1.16). Catalysed by succinate-semialdehyde dehydrogenase / glutarate-semialdehyde dehydrogenase: gabD (BA_0327).
Succinate semialdehyde => Succinate. Succinate semialdehyde + NADP+ + H2O <=> Succinate + NADPH + H+ (R00714, EC 1.2.1.16, 1.2.1.79). Catalysed by succinate-semialdehyde dehydrogenase / glutarate-semialdehyde dehydrogenase: gabD.
Nicotinate D-ribonucleotide <=> Nicotinate. Nicotinate D-ribonucleotide + Diphosphate + ADP + Orthophosphate <=> Nicotinate + 5-Phospho-alpha-D-ribose 1-diphosphate + ATP + H2O + H+ (R01724, EC 6.3.4.21). Catalysed by nicotinate phosphoribosyltransferase: BA_0596, BA_4939.
Nicotinate D-ribonucleotide => Nicotinate D-ribonucleoside. Nicotinate D-ribonucleotide + H2O <=> Nicotinate D-ribonucleoside + Orthophosphate (R03346, EC 3.1.3.5). Catalysed by 5'-nucleotidase: BA_4322; 5'-nucleotidase / UDP-sugar diphosphatase: BA_3162.
Nicotinate D-ribonucleoside <=> Nicotinate. Nicotinate D-ribonucleoside + Orthophosphate <=> Nicotinate + alpha-D-Ribose 1-phosphate + H+ (R02295, EC 2.4.2.1). Catalysed by purine-nucleoside phosphorylase: BA_4308; purine-nucleoside phosphorylase: deoD (BA_1483).
Nicotinamide D-ribonucleotide <=> NAD+. ATP + Nicotinamide D-ribonucleotide <=> Diphosphate + NAD+ (R00137, EC 2.7.7.18). Catalysed by nicotinate-nucleotide adenylyltransferase: nadD.
NAD+ => NADP+. ATP + NAD+ <=> ADP + NADP+ (R00104, EC 2.7.1.23). Catalysed by NAD+ kinase: BA_1213, BA_4893.
NAD+ => Nicotinamide. NAD+ + Histone N6-acetyl-L-lysine + H2O <=> Nicotinamide + Histone-L-lysine + O-Acetyl-ADP-ribose + H+ (R10633, EC 2.3.1.286). Catalysed by NAD-dependent protein deacetylase/lipoamidase: BA_3089.
NAD+ => Nicotinamide. NAD+ + Protein N6-acetyl-L-lysine + H2O <=> Nicotinamide + Protein lysine + O-Acetyl-ADP-ribose + H+ (R10634, EC 2.3.1.286). Catalysed by NAD-dependent protein deacetylase/lipoamidase: BA_3089.
Nicotinamide D-ribonucleotide => Nicotinamide-beta-riboside. Nicotinamide D-ribonucleotide + H2O <=> Nicotinamide-beta-riboside + Orthophosphate (R02323, EC 3.1.3.5). Catalysed by 5'-nucleotidase: BA_4322; 5'-nucleotidase / UDP-sugar diphosphatase: BA_3162.
Nicotinamide-beta-riboside <=> Nicotinamide. Nicotinamide-beta-riboside + Orthophosphate <=> Nicotinamide + alpha-D-Ribose 1-phosphate (R02294, EC 2.4.2.1). Catalysed by purine-nucleoside phosphorylase: BA_4308; purine-nucleoside phosphorylase: deoD.

Modules complete in this genome
NAD biosynthesis, aspartate => quinolinate => NAD (M00115)
